One subsystem of Path2Models BMID000000140205, a genome-scale metabolic model of Shewanella sediminis (strain HAW-EB3): 2 reactions and 4 genes.
The model assigns no subsystems; reactions are grouped by the KEGG pathway of their KEGG reaction, so a group may be only a fragment of its pathway. Arrows are two-way because the pipeline did not curate directions.

1. L-tyrosine:2-oxoglutarate aminotransferase, EC 2.6.1.1, 2.6.1.5, 2.6.1.57, 2.6.1.9
   2-oxoglutarate + L-tyrosine zwitterion ⇌ 3-(4-hydroxyphenyl)pyruvate + L-glutamate  (intracellular)
   Genes: Ssed_2301 or Ssed_2543 or Ssed_2225 or MetaCyc_GH7Q_2307_MONOMER

2. L-Tyrosine:oxygen oxidoreductase (deaminating), EC 1.4.3.2
   H(+) + H2O + dioxygen + L-tyrosine zwitterion ⇌ H(+) + NH4(+) + 3-(4-hydroxyphenyl)pyruvate + hydrogen peroxide  (intracellular)
   Genes: Ssed_2225 or Ssed_2301 or Ssed_2543

Genes: Ssed_2301, Ssed_2543, Ssed_2225, MetaCyc_GH7Q_2307_MONOMER

Subsystem: Isoquinoline alkaloid biosynthesis